Cardiolipin Biosynthesis CL(16:1(9Z)/16:0/16:1(9Z)/20:5(5Z,8Z,11Z,14Z,17Z)) (SMP0283892)

Organism: Mus musculus
Category: Metabolite Pathway / Metabolic

Description:
Cardiolipin (CL) is an important component of the inner mitochondrial membrane where it constitutes about 20% of the total lipid composition. It is essential for the optimal function of numerous enzymes that are involved in mitochondrial energy metabolism (Wikipedia). Cardiolipin biosynthesis occurs mainly in the mitochondria, but there also exists an alternative synthesis route for CDP-diacylglycerol that takes place in the endoplasmic reticulum. This second route may supplement this pathway. All membrane-localized enzymes are coloured dark green in the image. First, dihydroxyacetone phosphate (or glycerone phosphate) from glycolysis is used by the cytosolic enzyme glycerol-3-phosphate dehydrogenase [NAD(+)] to synthesize sn-glycerol 3-phosphate. Second, the mitochondrial outer membrane enzyme glycerol-3-phosphate acyltransferase esterifies an acyl-group to the sn-1 position of sn-glycerol 3-phosphate to form 1-acyl-sn-glycerol 3-phosphate (lysophosphatidic acid or LPA). Third, the enzyme 1-acyl-sn-glycerol-3-phosphate acyltransferase converts LPA into phosphatidic acid (PA or 1,2-diacyl-sn-glycerol 3-phosphate) by esterifying an acyl-group to the sn-2 position of the glycerol backbone. PA is then transferred to the inner mitochondrial membrane to continue cardiolipin synthesis. Fourth, magnesium-dependent phosphatidate cytidylyltransferase catalyzes the conversion of PA into CDP-diacylglycerol. Fifth, CDP-diacylglycerol--glycerol-3-phosphate 3-phosphatidyltransferase synthesizes phosphatidylglycerophosphate (PGP). Sixth, phosphatidylglycerophosphatase and protein-tyrosine phosphatase dephosphorylates PGP to form phosphatidylglycerol (PG). Last, cardiolipin synthase catalyzes the synthesis of cardiolipin by transferring a phosphatidyl group from a second CDP-diacylglycerol to PG. It requires a divalent metal cation cofactor.

Proteins:
Glycerol-3-phosphate dehydrogenase [NAD(+)], cytoplasmic (Gpd1, P13707); Glycerol-3-phosphate dehydrogenase [NAD(+)], cytoplasmic (Gpd1, Q5DTS5); 1-Acyl-sn-glycerol-3-phosphate acyltransferase epsilon (Agpat5, Q9D1E8); 1-acyl-sn-glycerol-3-phosphate acyltransferase epsilon (Agpat5, Q8CGN6); Phosphatidate cytidylyltransferase 2 (Cds2, Q99L43); Phosphatidate cytidylyltransferase 2 (Cds2, Q6NSU1); CDP-diacylglycerol--glycerol-3-phosphate 3-phosphatidyltransferase, mitochondrial (Pgs1, Q8BHF7); CDP-diacylglycerol--glycerol-3-phosphate 3-phosphatidyltransferase, mitochondrial (Pgs1, Q8R4R7); Phosphatidylglycerophosphatase and protein-tyrosine phosphatase 1 (Ptpmt1, Q66GT5); Phosphatidylglycerophosphatase and protein-tyrosine phosphatase 1 (Ptpmt1, Q9D622); Glycerol-3-phosphate acyltransferase; Cardiolipin synthase

Genes in the diagram:
Gpam, Crls1

Metabolites:
CDP-DG(16:1(9Z)/16:0); CDP-DG(16:1(9Z)/20:5(5Z,8Z,11Z,14Z,17Z)); Coenzyme A; Cytidine monophosphate; Cytidine triphosphate; Dihydroxyacetone phosphate; Glycerol 3-phosphate; Hydrogen Ion; LysoPA(16:1(9Z)/0:0); NAD; NADH; PA(16:1(9Z)/16:0); PG(16:0/16:0); PGP(16:1(9Z)/16:0); Phosphate; Pyrophosphate; Water

Reactions among these elements:
1. Cytidine triphosphate + PA(16:1(9Z)/16:0) => Pyrophosphate + CDP-DG(16:1(9Z)/16:0); catalysed by Phosphatidate cytidylyltransferase 2 (Cds2)
2. Dihydroxyacetone phosphate + NADH => Glycerol 3-phosphate + NAD; catalysed by Glycerol-3-phosphate dehydrogenase [NAD(+)], cytoplasmic (Gpd1)
3. CDP-DG(16:1(9Z)/16:0) + Glycerol 3-phosphate => PGP(16:1(9Z)/16:0) + Cytidine monophosphate; catalysed by CDP-diacylglycerol--glycerol-3-phosphate 3-phosphatidyltransferase, mitochondrial (Pgs1)

References:
PMID 3027100, PMID 3755721, PMID 3015943, PMID 1721057, PMID 16682971, PMID 16141072